Cardiolipin Biosynthesis CL(22:5(4Z,7Z,10Z,13Z,16Z)/16:1(9Z)/20:2(11Z,14Z)/22:5(4Z,7Z,10Z,13Z,16Z)) (SMP0316907)

Organism: Mus musculus
Category: Metabolite Pathway / Metabolic

Description
Cardiolipin (CL) is an important component of the inner mitochondrial membrane where it constitutes about 20% of the total lipid composition. It is essential for the optimal function of numerous enzymes that are involved in mitochondrial energy metabolism (Wikipedia). Cardiolipin biosynthesis occurs mainly in the mitochondria, but there also exists an alternative synthesis route for CDP-diacylglycerol that takes place in the endoplasmic reticulum. This second route may supplement this pathway. All membrane-localized enzymes are coloured dark green in the image. First, dihydroxyacetone phosphate (or glycerone phosphate) from glycolysis is used by the cytosolic enzyme glycerol-3-phosphate dehydrogenase [NAD(+)] to synthesize sn-glycerol 3-phosphate. Second, the mitochondrial outer membrane enzyme glycerol-3-phosphate acyltransferase esterifies an acyl-group to the sn-1 position of sn-glycerol 3-phosphate to form 1-acyl-sn-glycerol 3-phosphate (lysophosphatidic acid or LPA). Third, the enzyme 1-acyl-sn-glycerol-3-phosphate acyltransferase converts LPA into phosphatidic acid (PA or 1,2-diacyl-sn-glycerol 3-phosphate) by esterifying an acyl-group to the sn-2 position of the glycerol backbone. PA is then transferred to the inner mitochondrial membrane to continue cardiolipin synthesis. Fourth, magnesium-dependent phosphatidate cytidylyltransferase catalyzes the conversion of PA into CDP-diacylglycerol. Fifth, CDP-diacylglycerol--glycerol-3-phosphate 3-phosphatidyltransferase synthesizes phosphatidylglycerophosphate (PGP). Sixth, phosphatidylglycerophosphatase and protein-tyrosine phosphatase dephosphorylates PGP to form phosphatidylglycerol (PG). Last, cardiolipin synthase catalyzes the synthesis of cardiolipin by transferring a phosphatidyl group from a second CDP-diacylglycerol to PG. It requires a divalent metal cation cofactor.

Reactions among these elements
1. Dihydroxyacetone phosphate + NADH => Glycerol 3-phosphate + NAD; catalyst: Glycerol-3-phosphate dehydrogenase [NAD(+)], cytoplasmic (Gpd1)
2. Osbondoyl-CoA + Glycerol 3-phosphate => Coenzyme A + LysoPA(22:5(4Z,7Z,10Z,13Z,16Z)/0:0); catalyst: Glycerol-3-phosphate acyltransferase (Gpam)
3. LysoPA(22:5(4Z,7Z,10Z,13Z,16Z)/0:0) + Palmitoleyl-CoA => PA(22:5(4Z,7Z,10Z,13Z,16Z)/16:1(9Z)) + Coenzyme A; catalyst: 1-Acyl-sn-glycerol-3-phosphate acyltransferase epsilon (Agpat5)
4. Cytidine triphosphate + PA(22:5(4Z,7Z,10Z,13Z,16Z)/16:1(9Z)) => Pyrophosphate + CDP-DG(22:5(4Z,7Z,10Z,13Z,16Z)/16:1(9Z)); catalyst: Phosphatidate cytidylyltransferase 2 (Cds2)
5. CDP-DG(22:5(4Z,7Z,10Z,13Z,16Z)/16:1(9Z)) + Glycerol 3-phosphate => PGP(22:5(4Z,7Z,10Z,13Z,16Z)/16:1(9Z)) + Cytidine monophosphate; catalyst: CDP-diacylglycerol--glycerol-3-phosphate 3-phosphatidyltransferase, mitochondrial (Pgs1)

Proteins
Glycerol-3-phosphate dehydrogenase [NAD(+)], cytoplasmic (Gpd1, P13707); Glycerol-3-phosphate dehydrogenase [NAD(+)], cytoplasmic (Gpd1, Q5DTS5); 1-Acyl-sn-glycerol-3-phosphate acyltransferase epsilon (Agpat5, Q9D1E8); 1-acyl-sn-glycerol-3-phosphate acyltransferase epsilon (Agpat5, Q8CGN6); Phosphatidate cytidylyltransferase 2 (Cds2, Q99L43); Phosphatidate cytidylyltransferase 2 (Cds2, Q6NSU1); CDP-diacylglycerol--glycerol-3-phosphate 3-phosphatidyltransferase, mitochondrial (Pgs1, Q8BHF7); CDP-diacylglycerol--glycerol-3-phosphate 3-phosphatidyltransferase, mitochondrial (Pgs1, Q8R4R7); Phosphatidylglycerophosphatase and protein-tyrosine phosphatase 1 (Ptpmt1, Q66GT5); Phosphatidylglycerophosphatase and protein-tyrosine phosphatase 1 (Ptpmt1, Q9D622); Glycerol-3-phosphate acyltransferase; Cardiolipin synthase

Genes in the diagram
Gpam, Crls1

Metabolites
CDP-DG(22:5(4Z,7Z,10Z,13Z,16Z)/16:1(9Z)); Coenzyme A; Cytidine monophosphate; Cytidine triphosphate; Dihydroxyacetone phosphate; Glycerol 3-phosphate; Hydrogen Ion; LysoPA(22:5(4Z,7Z,10Z,13Z,16Z)/0:0); NAD; NADH; Osbondoyl-CoA; PA(22:5(4Z,7Z,10Z,13Z,16Z)/16:1(9Z)); Palmitoleyl-CoA; PG(16:0/16:0); PGP(22:5(4Z,7Z,10Z,13Z,16Z)/16:1(9Z)); Phosphate; Pyrophosphate; Water

References
PMID 3027100, PMID 3755721, PMID 3015943, PMID 1721057, PMID 16682971, PMID 16141072